Quorum sensing - Promicromonospora sp. MS192
KEGG pathway proz02024
Organism: Promicromonospora sp. MS192 (Prokaryotes > Bacteria > Actinomycetota > Promicromonospora)
Genes are placed on KEGG's reference pathway by orthology. The organism may not use every step.
Only part of this genome's gene assignments is listed here.
Class: Cellular Processes > Cellular community - prokaryotes

Quorum sensing (QS) is a regulatory system that allows bacteria to share information about cell density and adjust gene expression accordingly. All QS bacteria produce and release chemical signal molecules called autoinducers (AIs) that increase in concentration as a function of cell density. The most commonly studied AIs belong to one of the following three categories: acylated homoserine lactones, also referred to as AI-1, used by Gram-negative bacteria; peptide signals, used by Gram-positive bacteria; and AI-2, used by both Gram-negative and Gram-positive bacteria. QS can be divided into at least 4 steps: production of AIs by the bacterial cell; release of AIs, either actively or passively, into the surrounding environment; recognition of AIs by specific receptors; and leading to changes in gene regulation once they exceed a threshold concentration. The processes controlled by QS include virulence, competence, conjugation, antibiotic production, motility, sporulation, and biofilm formation.

Genes:
* ACO229_05690: anthranilate synthase component I [K01657; EC 4.1.3.27]
* ACO229_19775: extracellular solute-binding protein [K02055]
* secE (ACO229_18700): preprotein translocase subunit SecE [K03073]
* secG (ACO229_06005): preprotein translocase subunit SecG [K03075]
* secY (ACO229_18505): preprotein translocase subunit SecY [K03076]
* ffh (ACO229_13260): signal recognition particle subunit SRP54 [K03106; EC 3.6.5.4]
* ftsY (ACO229_13280): fused signal recognition particle receptor [K03110]
* yajC (ACO229_05230): preprotein translocase subunit YajC [K03210]
* yidC (ACO229_21920): YidC/Oxa1 family membrane protein insertase [K03217]
* ribD (ACO229_09170): diaminohydroxyphosphoribosylaminopyrimidine deaminase / 5-amino-6-(5-phosphoribosylamino)uracil reductase [K11752; EC 3.5.4.26, 1.1.1.193]
* ACO229_26485: ABC transporter permease [K15582]
